Porphyrin and chlorophyll metabolism in an organism or community that the file does not name
Subsystem of finalModels (diCenzo-GC/S_meliloti_pSymA_swapping), a genome-scale metabolic model of an organism or community that the file does not name. It holds 44 reactions and 33 genes.
The model file names no subsystems; reactions are grouped by the subsystem or pathway that their identifiers have in BiGG, VMH, KEGG or MetaCyc, so a group may be only a fragment of its pathway.

1. 5-Aminolevulinate hydro-lyase(adding 5-aminolevulinate and, EC 4.2.1.24
   2 5-Aminolevulinate → 2 H2O + H+ + Porphobilinogen  (cytosol)
   Genes: smc01766 or (smc01766)

2. Porphobilinogen ammonia-lyase (polymerizing), EC 2.5.1.61, 4.3.1.8
   H2O + 4 Porphobilinogen → 4 NH3 + Hydroxymethylbilane  (cytosol)
   Genes: smc03231 or (smc03231)

3. Hydroxymethylbilane hydro-lyase(cyclizing), EC 4.2.1.75
   Hydroxymethylbilane ⇌ H2O + UroporphyrinogenIII  (cytosol)
   Genes: smc03232 or (smc03232)

4. S-Adenosyl-L-methionine:uroporphyrin-III C-methyltransferase, EC 2.1.1.107
   2 S-Adenosyl-L-methionine + UroporphyrinogenIII ⇌ 2 H+ + 2 S-Adenosyl-homocysteine + Precorrin 2  (cytosol)
   Genes: (smc01053 or Annotated_BL225C.CDS.5575 or smc04284) or ((smc01053 or (smb20987) or smc04284))

5. S-Adenosyl-L-methionine:precorrin-4 C20-methyltransferase, EC 2.1.1.130
   H+ + S-Adenosyl-L-methionine + Precorrin 2 ⇌ S-Adenosyl-homocysteine + Precorrin 3A  (cytosol)
   Genes: smc03191 or (smc03191)

6. S-Adenosyl-L-methionine:1-precorrin-6Y C5,15-methyltransferase, EC 2.1.1.132
   2 S-Adenosyl-L-methionine + Precorrin 6B ⇌ 2 H+ + CO2 + 2 S-Adenosyl-homocysteine + Precorrin 8  (cytosol)
   Genes: (smc03188 or smc03188) or (smc03188 or smc03188)

7. S-Adenosyl-L-methionine:precorrin-3B C17-methyltransferase, EC 2.1.1.131
   S-Adenosyl-L-methionine + Precorrin 3B ⇌ 2 H+ + S-Adenosyl-homocysteine + Precorrin 4  (cytosol)
   Genes: (smc04285 or smc03190) or (smc04285 or smc03190)

8. S-adenosyl-L-methionine:precorrin-4 C11 methyltransferase, EC 2.1.1.133
   S-Adenosyl-L-methionine + Precorrin 4 ⇌ H+ + S-Adenosyl-homocysteine + Precorrin 5  (cytosol)
   Genes: smc03187 or (smc03187)

9. Precorrin 5 <=> Precorrin 6X, EC 2.1.1.152
   H2O + S-Adenosyl-L-methionine + Precorrin 5 ⇌ 2 H+ + S-Adenosyl-homocysteine + Acetate + Precorrin 6A  (cytosol)
   Genes: smc03194 or (smc03194)

10. precorrin-3B C17-methyltransferase, EC 2.1.1.131
   S-Adenosyl-L-methionine + Cobalt-precorrin 3 ⇌ H+ + S-Adenosyl-homocysteine + Cobalt-precorrin 4  (cytosol)
   Genes: (smc04285 or smc03190) or (smc04285 or smc03190)

11. cobalt-precorrin-4 methyltransferase, EC 2.1.1.133
   S-Adenosyl-L-methionine + Cobalt-precorrin 4 ⇌ S-Adenosyl-homocysteine + Cobalt-precorrin 5  (cytosol)
   Genes: smc03187 or (smc03187)

12. rxn07588, EC 2.1.1.-, 2.1.1.132
   S-Adenosyl-L-methionine + Cobalt-precorrin 6B ⇌ H+ + S-Adenosyl-homocysteine + Cobalt-precorrin 7  (cytosol)
   Genes: smc03188 or smc03188

13. rxn07589, EC 2.1.1.196
   S-Adenosyl-L-methionine + Cobalt-precorrin 7 ⇌ CO2 + S-Adenosyl-homocysteine + Cobalt-precorrin 8  (cytosol)
   Genes: smc03188 or smc03188

14. precorrin-8X methylmutase, EC 5.4.1.2, 5.4.99.60
   Cobalt-precorrin 8 ⇌ Cobyrinate  (cytosol)
   Genes: smc03192 or (smc03192)

15. rxn06979, EC 6.3.5.11
   2 H2O + 2 ATP + 2 L-Glutamine + Cobyrinate ⇌ 2 H+ + 2 Phosphate + 2 ADP + 2 L-Glutamate + Cob(II)yrinate diamide  (cytosol)
   Genes: smc04282 or smc04282

16. adenosylcobyric acid synthase (glutamine-hydrolysing), EC 6.3.5.10
   4 H2O + 4 ATP + 4 L-Glutamine + Adenosyl cobyrinate diamide ⇌ 4 H+ + 4 Phosphate + 4 ADP + 4 L-Glutamate + Adenosylcobyric acid  (cytosol)
   Genes: smc04309 or smc04309

17. adenosylcobyric acid:(R)-1-aminopropan-2-yl phosphate ligase, EC 6.3.1.10
   ATP + Adenosylcobyric acid + (R)-1-Aminopropan-2-yl phosphate ⇌ 2 H+ + Phosphate + ADP + Adenosyl cobinamide phosphate  (cytosol)
   Genes: smc04279 or smc04279

18. Adenosyl cobinamide kinase, EC 2.7.1.156
   ATP + Adenosyl cobinamide ⇌ H+ + ADP + Adenosyl cobinamide phosphate  (cytosol)
   Genes: smc04305 or (smc04305)

19. Adenosyl cobinamide phosphate guanyltransferase, EC 2.7.7.62
   H+ + GTP + Adenosyl cobinamide phosphate ⇌ PPi + Adenosylcobinamide-GDP  (cytosol)
   Genes: smc04305 or (smc04305)

20. Adenosylcobalamin 5'-phosphate synthase, EC 2.7.8.26
   alpha-Ribazole + Adenosylcobinamide-GDP ⇌ Calomide + GMP  (cytosol)
   Genes: smc04215 or smc04215

21. cob(I)alamin adenosyltransferase, EC 2.5.1.17
   ATP + Cbl ⇌ Calomide + Triphosphate  (cytosol)
   Genes: (smc04302 or smc00731) or ((smc04302 or smc00731))

22. ATP:cob(I)yrinic acid-a,c-diamide Cobeta-adenosyltransferase, EC 2.5.1.17
   ATP + Cob(I)yrinate diamide ⇌ Triphosphate + Adenosyl cobyrinate diamide  (cytosol)
   Genes: (smc04302 or smc00731) or ((smc04302 or smc00731))

23. ATP:cobinamide Cobeta-adenosyltransferase, EC 2.5.1.17
   ATP + Cobinamide ⇌ Triphosphate + Adenosyl cobinamide  (cytosol)
   Genes: (smc04302 or smc00731) or ((smc04302 or smc00731))

24. rxn04413, EC 2.7.1.156
   GTP + Adenosyl cobinamide ⇌ H+ + GDP + Adenosyl cobinamide phosphate  (cytosol)
   Genes: smc04305 or (smc04305)

25. adenosylcobyric acid:(R)-1-aminopropan-2-ol ligase (ADP-forming), EC 6.3.1.10
   ATP + Adenosylcobyric acid + 1-Aminopropan-2-ol ⇌ H+ + Phosphate + ADP + Adenosyl cobinamide  (cytosol)
   Genes: smc04279 or smc04279

26. cobaltochelatase, EC 6.6.1.2
   Co2+ + H2O + ATP + Hydrogenobyrinate diamide ⇌ 2 H+ + Phosphate + ADP + Cob(II)yrinate diamide  (cytosol)
   Genes: (smc00701 or smc00700) or ((smc00701 or smc00700))

27. cob(II)yrinic acid-a,c-diamide:FMN oxidoreductase, EC 1.16.8.1
   FMNH2 + 2 Cob(II)yrinate diamide ⇌ 2 H+ + FMN + 2 Cob(I)yrinate diamide  (cytosol)
   Genes: smc00166 or (smc00166)

28. rxn07586, EC 3.7.1.12
   H2O + Cobalt-precorrin 5 ⇌ H+ + Acetaldehyde + Cobalt-precorrin 5B  (cytosol)
   Genes: smc04285 or smc04285

29. precorrin-6Y:NADP+ oxidoreductase, EC 1.3.1.54
   NADP + Precorrin 6B ⇌ NADPH + H+ + Precorrin 6A  (cytosol)
   Genes: smc03189 or smc03189

30. Precorrin 8X 11,12-methylmutase, EC 5.4.1.2, 5.4.99.61
   H+ + Precorrin 8 ⇌ Hydrogenobyrinate  (cytosol)
   Genes: smc03192 or (smc03192)

31. S-Adenosyl-L-methionine:uroporphyrin-III C-methyltransferase, EC 1.3.1.76
   NAD + Precorrin 2 ⇌ NADH + H+ + Sirohydrochlorin  (cytosol)
   Genes: ((smc01053 or Annotated_BL225C.CDS.5575 or smc04284) or (smc01053 or Annotated_BL225C.CDS.5575)) or (((smc01053 or (smb20987) or smc04284) or (smc01053 or (smb20987))))

32. S-Adenosyl-L-methionine:uroporphyrin-III C-methyltransferase, EC 4.99.1.4
   2 H+ + Siroheme ⇌ Fe2+ + Sirohydrochlorin  (cytosol)
   Genes: (smc01053 or Annotated_BL225C.CDS.5575) or ((smc01053 or (smb20987)))

33. Protoporphyrin ferro-lyase, EC 4.99.1.1
   Fe2+ + Protoporphyrin ⇌ 2 H+ + Heme  (cytosol)
   Genes: smc04019 or (smc04019)

34. Heme O synthase, EC 2.5.1.-
   H2O + Heme + Farnesyldiphosphate ⇌ PPi + hemeO  (cytosol)
   Genes: smc00450 or (smc00450)

35. Uroporphyrinogen-III carboxy-lyase, EC 4.1.1.37
   4 H+ + UroporphyrinogenIII ⇌ 4 CO2 + CoproporphyrinogenIII  (cytosol)
   Genes: smc02794 or (smc02794)

36. Coproporphyrinogen:oxygen oxidoreductase(decarboxylating), EC 1.3.3.3
   2 H+ + O2 + CoproporphyrinogenIII ⇌ 2 H2O + 2 CO2 + ProtoporphyrinogenIX  (cytosol)
   Genes: smc00180 or (smc00180)

37. Protoporphyrinogen-IX:oxygen oxidoreductase, EC 1.3.3.4
   3 O2 + 2 ProtoporphyrinogenIX → 6 H2O + 2 Protoporphyrin  (cytosol)
   Genes: unknown gene

38. coproporphyrinogen-III:S-adenosyl-L-methionine, EC 1.3.98.3, 1.3.99.22
   2 S-Adenosyl-L-methionine + CoproporphyrinogenIII ⇌ 2 CO2 + 2 L-Methionine + ProtoporphyrinogenIX + 2 5'-Deoxyadenosine  (cytosol)
   Genes: Annotated_BL225C.CDS.11700

39. Nicotinate-nucleotide:dimethylbenzimidazole, EC 2.4.2.21
   Nicotinate ribonucleotide + Dimethylbenzimidazole ⇌ H+ + Niacin + alpha-Ribazole 5'-phosphate  (cytosol)
   Genes: smc04214 or (smc04214)

40. alpha-ribazole 5-phosphate phosphatase, EC 3.1.3.73
   H2O + alpha-Ribazole 5'-phosphate → H+ + Phosphate + alpha-Ribazole  (cytosol)
   Genes: unknown gene

41. Uroporphyrinogen I carboxy-lyase, EC 4.1.1.37
   4 H+ + UroporphyrinogenI ⇌ 4 CO2 + CoproporphyrinogenI  (cytosol)
   Genes: smc02794 or (smc02794)

42. precorrin-6A reductase, EC 1.3.1.54
   NADPH + H+ + Cobalt-precorrin 6 ⇌ NADP + Cobalt-precorrin 6B  (cytosol)
   Genes: smc03189 or smc03189

43. L-threonine-O-3-phosphate carboxy-lyase, EC 4.1.1.81
   H+ + L-Threonine phosphate → CO2 + (R)-1-Aminopropan-2-yl phosphate  (cytosol)
   Genes: smc04281 or (smc04281)

44. L-Glutamyl-tRNA(Glu) synthetase, EC 6.1.1.17, 6.1.1.24
   tRNA-Glu + H+ + ATP + L-Glutamine → PPi + AMP + L-Glutamyl-tRNA-Glu  (cytosol)
   Genes: smc03172 or smc03172

Genes: smc01766, smc03231, smc04019, smc01053, Annotated_BL225C.CDS.5575, smb20987, smc03232, smc04284, smc02794, smc00180, smc03191, smc04214, smc03188, smc03189, smc03192, smc04285, smc03190, smc03187, smc03194, smc04302, smc00731, smc04305, smc04215, smc04309, smc04279, smc04281, Annotated_BL225C.CDS.11700, smc03172, smc04282, smc00450, smc00701, smc00700, smc00166